Cardiolipin Biosynthesis CL(10:0/i-13:0/i-16:0/23:0) (SMP0180944, PW182636)

Organism: Homo sapiens
Category: Metabolic

Description
Cardiolipin (CL) is an important component of the inner mitochondrial membrane where it constitutes about 20% of the total lipid composition. It is essential for the optimal function of numerous enzymes that are involved in mitochondrial energy metabolism (Wikipedia). Cardiolipin biosynthesis occurs mainly in the mitochondria, but there also exists an alternative synthesis route for CDP-diacylglycerol that takes place in the endoplasmic reticulum. This second route may supplement this pathway. All membrane-localized enzymes are coloured dark green in the image. First, dihydroxyacetone phosphate (or glycerone phosphate) from glycolysis is used by the cytosolic enzyme glycerol-3-phosphate dehydrogenase [NAD(+)] to synthesize sn-glycerol 3-phosphate. Second, the mitochondrial outer membrane enzyme glycerol-3-phosphate acyltransferase esterifies an acyl-group to the sn-1 position of sn-glycerol 3-phosphate to form 1-acyl-sn-glycerol 3-phosphate (lysophosphatidic acid or LPA). Third, the enzyme 1-acyl-sn-glycerol-3-phosphate acyltransferase converts LPA into phosphatidic acid (PA or 1,2-diacyl-sn-glycerol 3-phosphate) by esterifying an acyl-group to the sn-2 position of the glycerol backbone. PA is then transferred to the inner mitochondrial membrane to continue cardiolipin synthesis. Fourth, magnesium-dependent phosphatidate cytidylyltransferase catalyzes the conversion of PA into CDP-diacylglycerol. Fifth, CDP-diacylglycerol--glycerol-3-phosphate 3-phosphatidyltransferase synthesizes phosphatidylglycerophosphate (PGP). Sixth, phosphatidylglycerophosphatase and protein-tyrosine phosphatase dephosphorylates PGP to form phosphatidylglycerol (PG). Last, cardiolipin synthase catalyzes the synthesis of cardiolipin by transferring a phosphatidyl group from a second CDP-diacylglycerol to PG. It requires a divalent metal cation cofactor.

References
PMID 16678169, PMID 21173190, PMID 22409430, PMID 18238778, PMID 16460752, PMID 24549054, PMID 7772607, PMID 14702039, PMID 17974005